Phenylpropanoid biosynthesis in Shewanella oneidensis MR-1
Subsystem of Luo2022 - iLJ1162-genome-scale metabolic network Shewanella oneidensis MR-1 (matthew169169/aivc), a genome-scale metabolic model of Shewanella oneidensis MR-1. It holds 4 reactions and 1 gene.
The model file names no subsystems; reactions are grouped by the subsystem or pathway that their identifiers have in BiGG, VMH, KEGG or MetaCyc, so a group may be only a fragment of its pathway.

1. Coniferyl aldehyde:NAD oxidoreductase (rxn03970_c0), EC 1.2.1.68
   H2O + NAD + Ferulaldehyde -> NADH + 2 H+ + Ferulate  (cytosol)
   Genes: G_SO_3683

2. Coniferyl aldehyde:NADP oxidoreductase (rxn03971_c0), EC 1.2.1.68
   H2O + NADP + Ferulaldehyde -> NADPH + 2 H+ + Ferulate  (cytosol)
   Genes: G_SO_3683

3. sinapoyl aldehyde:NAD oxidoreductase (rxn05142_c0), EC 1.2.1.68
   H2O + NAD + Sinapaldehyde -> NADH + 2 H+ + Sinapate  (cytosol)
   Genes: G_SO_3683

4. sinapoyl aldehyde:NADP oxidoreductase (rxn05143_c0), EC 1.2.1.68
   H2O + NADP + Sinapaldehyde -> NADPH + 2 H+ + Sinapate  (cytosol)
   Genes: G_SO_3683